Biotin metabolism in Rhodococcus erythropolis PR4
Subsystem of AGORA2 Rhodococcus erythropolis PR4, a genome-scale metabolic model of Rhodococcus erythropolis PR4, version 2.01. It holds 9 reactions and 10 genes.

reaction | equation | compartment | EC | gene rule | PMID
8-amino-7-oxononanoate synthase | L-alanine + H+ + Pimeloyl-CoA <-> 8-Amino-7-oxononanoate + CO2 + CoA | cytosol | 2.3.1.47 | - | -
adenosylmethionine-8-amino-7-oxononanoate transaminase | 8-Amino-7-oxononanoate + S-Adenosyl-L-methionine <-> S-Adenosyl-4-methylthio-2-oxobutanoate + 7,8-Diaminononanoate | cytosol | 2.6.1.62 | 234621.6.3275.peg or 234621.6.4021.peg | -
dethiobiotin synthase | ATP + CO2 + 7,8-Diaminononanoate -> ADP + Dethiobiotin + 3 H+ + phosphate | cytosol | 6.3.3.3 | 234621.6.4019.peg | -
Biotin synthase | S-Adenosyl-L-methionine + Dethiobiotin + Sulfur -> Biotin + 5-Deoxyadenosine + H+ + L-methionine | cytosol | 2.8.1.6 | 234621.6.4003.peg | -
8-amino-7-oxononanoate synthase (pimeloyl-ACP) | L-alanine + H+ + Pimeloyl-ACP <-> 8-Amino-7-oxononanoate + acyl carrier protein + CO2 | cytosol | 2.3.1.47 | 234621.6.peg.4020 | -
Biotin sulfoxide reductase | d-biotin d-sulfoxide + H+ + NADH -> Biotin + H2O + NAD+ | cytosol | 1.-.-.- | g.461.peg.2043 | -
Biotin sulfoxide reductase | d-biotin d-sulfoxide + H+ + NADPH -> Biotin + H2O + NADP+ | cytosol | 1.-.-.- | g.461.peg.2043 | -
biotin-carboxyl-carrier-protein:carbon-dioxide ligase (ADP-forming) | Holocarboxylase (biotin covalent bound to Lys residue of apoC) + ATP + Bicarbonate -> ADP + Carboxybiotin-carboxyl-carrier protein + H+ + phosphate | cytosol | - | unknown gene and (g.461.peg.1782 or g.461.peg.1186) and unknown gene and (g.461.peg.1782 or g.461.peg.1186) | -
Biotinidase (Biotin) | Biocytin + H2O -> Biotin + L-lysine | cytosol | 3.5.1.12 | g.461.peg.6151 or g.461.peg.5122 | -